One subsystem of 329854.497 (emmamglass/ProbioticsAndWomensHealth), a genome-scale metabolic model of Bacteroides intestinalis: 4 reactions and 5 genes.
The model file names no subsystems; reactions are grouped by the subsystem or pathway that their identifiers have in BiGG, VMH, KEGG or MetaCyc, so a group may be only a fragment of its pathway.
Identifiers like mwa:E4K62_17995 are KEGG genes, often of other species, which seem to stand in for this genome's matching genes.

reaction | equation | compartment | EC | gene rule | PMID
3,4-Dihydroxyphenylglycolaldehyde Reductase | 3,4-Dihydroxymandelaldehyde + NADH + H+ <-> 3,4-Dihydroxyphenylethyleneglycol + NAD | cytosol | 1.1.1.1 | mwa:E4K62_17995 or rho:RHOM_16595 or bfr:BF1290 | -
3-Hydroxyphenylacetate,NADH:oxygen oxidoreductase (3-hydroxylating) | 3-Hydroxyphenylacetate + NADH + O2 + H+ -> Homoprotocatechuate + H2O + NAD | cytosol | 1.14.13.3, 1.14.14.9 | psil:PMA3_18105 | -
4-hydroxyphenylacetate,NADH:oxygen oxidoreductase (3-hydroxylating) | 4-Hydroxyphenylacetate + NADH + O2 + H+ -> Homoprotocatechuate + H2O + NAD | cytosol | 1.14.13.3, 1.14.14.9 | psil:PMA3_18105 | -
3-Fumarylpyruvate Fumarylhydrolase | 3-Fumarylpyruvate + H2O -> Pyruvate + H+ + Fumarate | cytosol | 3.7.1.-, 3.7.1.20, 3.7.1.5 | bhf:C3V43_14370 | -

Subsystem: Tyrosine metabolism